Path2Models BMID000000141379: Reactions with no subsystem (part 4 of 6)
Organism: Vibrio vulnificus (strain CMCP6)
828 reactions and 666 genes.

445. MNXR63880_i, EC 2.4.1.73
   H(+) + UDP + galactosyl-(glucosyl)2-(heptosyl)3-Kdo2-lipid A-bisphosphate ⇌ UDP-D-glucose(2-) + galactosyl-glucosyl-(heptosyl)3-Kdo2-lipid A-bisphosphate  (intracellular)

446. MNXR63879_i, EC 2.4.1.44
   H(+) + UDP + galactosyl-glucosyl-(heptosyl)3-Kdo2-lipid A-bisphosphate ⇌ UDP-alpha-D-galactose + glucosyl-(heptosyl)3-Kdo2-lipid A-bisphosphate  (intracellular)

447. MNXR37957_i, EC 2.7.1.-
   H(+) + ADP + glucosyl-(heptosyl)3-Kdo2-lipid A-bisphosphate ⇌ ATP + glucosyl-(heptosyl)3-Kdo2-lipid A-phosphate  (intracellular)

448. MNXR37956_i, EC 2.4.-.-
   H(+) + ADP + glucosyl-(heptosyl)3-Kdo2-lipid A-phosphate ⇌ ADP-L-glycero-beta-D-manno-heptose + glucosyl-(heptosyl)2-Kdo2-lipid A-phosphate  (intracellular)
   Genes: MetaCyc_GIYM_766_MONOMER

449. MNXR37955_i, EC 2.7.1.-
   H(+) + ADP + glucosyl-(heptosyl)2-Kdo2-lipid A-phosphate ⇌ ATP + glucosyl-(heptosyl)2-Kdo2-lipid A  (intracellular)

450. MNXR63878_i, EC 2.4.1.-
   H(+) + UDP + glucosyl-(heptosyl)2-Kdo2-lipid A ⇌ UDP-D-glucose(2-) + (heptosyl)2-Kdo2-lipid A  (intracellular)

451. MNXR21508_i, EC 1.3.1.10
   H(+) + an enoylglutaryl-[acp] methyl ester + NADPH ⇌ a glutaryl-[acp] methyl ester + NADP(+)  (intracellular)
   Genes: MetaCyc_GIYM_2719_MONOMER

452. MNXR37413_i, EC 2.3.1.41
   a 3-oxo-pimelyl-[acp] methyl ester + CO(2) + holo-[acyl-carrier protein] ⇌ a glutaryl-[acp] methyl ester + a malonyl-[acp]  (intracellular)
   Genes: MetaCyc_GIYM_3212_MONOMER or MetaCyc_GIYM_54_MONOMER or MetaCyc_GIYM_57_MONOMER or MetaCyc_GIYM_1767_MONOMER or MetaCyc_GIYM_2717_MONOMER or MetaCyc_GIYM_2721_MONOMER

453. MNXR24531_i, EC 2.3.1.41
   CoA + CO(2) + a 3-oxo-behenoyl-[acp] ⇌ icosanoyl-CoA(4-) + a malonyl-[acp]  (intracellular)
   Genes: MetaCyc_GIYM_41_MONOMER or MetaCyc_GIYM_1634_MONOMER or MetaCyc_GIYM_3212_MONOMER or MetaCyc_GIYM_54_MONOMER or MetaCyc_GIYM_57_MONOMER or MetaCyc_GIYM_1767_MONOMER or MetaCyc_GIYM_2717_MONOMER or MetaCyc_GIYM_2721_MONOMER

454. MNXR64047_i, EC 2.3.1.41
   a cis-delta13-C32:1-[acp] + a malonyl-[acp] ⇌ a cis-delta15-3-oxo-C34:1-[acp] + CO(2) + holo-[acyl-carrier protein]  (intracellular)
   Genes: MetaCyc_GIYM_3212_MONOMER or MetaCyc_GIYM_54_MONOMER or MetaCyc_GIYM_57_MONOMER or MetaCyc_GIYM_1767_MONOMER or MetaCyc_GIYM_2717_MONOMER or MetaCyc_GIYM_2721_MONOMER

455. MNXR64051_i, EC 1.1.1.100
   H(+) + a cis-delta15-3-oxo-C34:1-[acp] + NADPH ⇌ a cis-delta15-3-hydroxyC34:1-[acp] + NADP(+)  (intracellular)
   Genes: MetaCyc_GIYM_56_MONOMER or MetaCyc_GIYM_2719_MONOMER

456. MNXR64091_i, EC 1.1.1.100
   H(+) + a cis,cis-delta19,31-3-oxo-C50:2-[acp] + NADPH ⇌ a cis,cis-delta19,31-3-hydroxyC50:2-[acp] + NADP(+)  (intracellular)
   Genes: MetaCyc_GIYM_56_MONOMER or MetaCyc_GIYM_2719_MONOMER

457. MNXR64085_i, EC 1.1.1.100
   H(+) + a cis,cis-delta11,29-3-oxo-C48:2-[acp] + NADPH ⇌ a cis,cis-delta11,29-3-hydroxy C48:2-[acp] + NADP(+)  (intracellular)
   Genes: MetaCyc_GIYM_56_MONOMER or MetaCyc_GIYM_2719_MONOMER

458. MNXR64080_i, EC 1.1.1.100
   H(+) + a cis-delta5-3-oxo-C24:1-[acp] + NADPH ⇌ a cis-delta5-3-hydroxyC24:1-[acp] + NADP(+)  (intracellular)
   Genes: MetaCyc_GIYM_56_MONOMER or MetaCyc_GIYM_2719_MONOMER

459. MNXR64079_i, EC 1.1.1.100
   H(+) + a cis,cis-delta17,29-3-oxo-C48:2-[acp] + NADPH ⇌ a cis,cis-delta17,29-3-hydroxyC48:2-[acp] + NADP(+)  (intracellular)
   Genes: MetaCyc_GIYM_56_MONOMER or MetaCyc_GIYM_2719_MONOMER

460. MNXR64075_i, EC 1.1.1.100
   H(+) + a cis,cis-delta11,23-3-oxo-C42:2-[acp] + NADPH ⇌ a cis,cis-delta11,23-3-hydroxyC42:2-[acp] + NADP(+)  (intracellular)
   Genes: MetaCyc_GIYM_56_MONOMER or MetaCyc_GIYM_2719_MONOMER

461. MNXR64074_i, EC 1.1.1.100
   H(+) + a cis,cis-delta21,39-3-oxo-C58:2-[acp] + NADPH ⇌ a cis,cis-delta21,39-3-hydroxyC58:2-[acp] + NADP(+)  (intracellular)
   Genes: MetaCyc_GIYM_56_MONOMER or MetaCyc_GIYM_2719_MONOMER

462. MNXR64073_i, EC 1.1.1.100
   H(+) + a cis,cis-delta9,27-3-oxo-C46:2-[acp] + NADPH ⇌ a cis,cis-delta9,27-3-hydroxyC46:2-[acp] + NADP(+)  (intracellular)
   Genes: MetaCyc_GIYM_56_MONOMER or MetaCyc_GIYM_2719_MONOMER

463. MNXR64065_i, EC 1.1.1.100
   H(+) + a cis,cis-delta15,27-3-oxo-C46:2-[acp] + NADPH ⇌ a cis,cis-delta15,27-3-hydroxyC46:2-[acp] + NADP(+)  (intracellular)
   Genes: MetaCyc_GIYM_56_MONOMER or MetaCyc_GIYM_2719_MONOMER

464. MNXR24442_i, EC 1.1.1.100
   NADPH + a 3-oxo-behenoyl-[acp] ⇌ NADP(+) + a (R)-3-hydroxybehenoyl-[acp]  (intracellular)
   Genes: MetaCyc_GIYM_56_MONOMER or MetaCyc_GIYM_2719_MONOMER

465. MNXR24505_i, EC 4.2.1.-
   H2O + a trans-docos-2-enoyl-[acp] ⇌ a (R)-3-hydroxybehenoyl-[acp]  (intracellular)

466. MNXR64059_i, EC 1.1.1.100
   H(+) + a cis,cis-delta19,37-3-oxo-C56:2-[acp] + NADPH ⇌ a cis,cis-delta19,37-3-hydroxy-C56:2-[acp] + NADP(+)  (intracellular)
   Genes: MetaCyc_GIYM_56_MONOMER or MetaCyc_GIYM_2719_MONOMER

467. MNXR64058_i, EC 1.1.1.100
   H(+) + a cis,cis-delta5,17-3-oxo-C36:2-[acp] + NADPH ⇌ a cis,cis-delta5,17-3-hydroxyC36:2[acp] + NADP(+)  (intracellular)
   Genes: MetaCyc_GIYM_56_MONOMER or MetaCyc_GIYM_2719_MONOMER

468. MNXR64056_i, EC 1.1.1.100
   H(+) + a cis,cis-delta7,25-3-oxo-C44:2-[acp] + NADPH ⇌ a cis,cis-delta7,25-3-hydroxyC44:2-[acp] + NADP(+)  (intracellular)
   Genes: MetaCyc_GIYM_56_MONOMER or MetaCyc_GIYM_2719_MONOMER

469. MNXR64052_i, EC 1.1.1.100
   H(+) + a cis-delta7-3-oxo-C26:1-[acp] + NADPH ⇌ a cis-delta7-3-hydroxyC26:1-[acp] + NADP(+)  (intracellular)
   Genes: MetaCyc_GIYM_56_MONOMER or MetaCyc_GIYM_2719_MONOMER

470. MNXR64043_i, EC 1.1.1.100
   H(+) + a cis-delta21-3-oxo-C40:1-[acp] + NADPH ⇌ a cis-delta21-3-hydroxyC40:1-[acp] + NADP(+)  (intracellular)
   Genes: MetaCyc_GIYM_56_MONOMER or MetaCyc_GIYM_2719_MONOMER

471. MNXR64040_i, EC 1.1.1.100
   H(+) + a cis,cis-delta7,19-3-oxo-C38:2-[acp] + NADPH ⇌ a cis,cis-delta7,19-3-hydroxyC38:2-[acp] + NADP(+)  (intracellular)
   Genes: MetaCyc_GIYM_56_MONOMER or MetaCyc_GIYM_2719_MONOMER

472. MNXR64039_i, EC 1.1.1.100
   H(+) + a cis-delta13-3-oxo-C32:1-[acp] + NADPH ⇌ a cis-delta13-3-hydroxyC32:1-[acp] + NADP(+)  (intracellular)
   Genes: MetaCyc_GIYM_56_MONOMER or MetaCyc_GIYM_2719_MONOMER

473. MNXR64037_i, EC 1.1.1.100
   H(+) + a cis,cis-delta9,21-3-oxo-C40:2-[acp] + NADPH ⇌ a cis,cis-delta9,21-3-hydroxyC40:2-[acp] + NADP(+)  (intracellular)
   Genes: MetaCyc_GIYM_56_MONOMER or MetaCyc_GIYM_2719_MONOMER

474. MNXR64035_i, EC 1.1.1.100
   H(+) + a cis-delta9-3-oxo-C28:1-[acp] + NADPH ⇌ a cis-delta9-3-hydroxyC28:1-[acp] + NADP(+)  (intracellular)
   Genes: MetaCyc_GIYM_56_MONOMER or MetaCyc_GIYM_2719_MONOMER

475. MNXR64031_i, EC 1.1.1.100
   H(+) + a cis,cis-delta13,25-3-oxo-C44:2-[acp] + NADPH ⇌ a cis,cis-delta13,25-3-hydroxyC44:2-[acp] + NADP(+)  (intracellular)
   Genes: MetaCyc_GIYM_56_MONOMER or MetaCyc_GIYM_2719_MONOMER

476. MNXR64025_i, EC 1.1.1.100
   H(+) + a cis,cis-delta17,35-3-oxo-C54:2-[acp] + NADPH ⇌ a cis,cis-delta17,35-3-hydroxyC54:2-[acp] + NADP(+)  (intracellular)
   Genes: MetaCyc_GIYM_56_MONOMER or MetaCyc_GIYM_2719_MONOMER

477. MNXR64024_i, EC 1.1.1.100
   H(+) + a cis,cis-delta5,23-3-oxo-C42:2-[acp] + NADPH ⇌ a cis,cis-delta5,23-3-hydroxyC42:2-[acp] + NADP(+)  (intracellular)
   Genes: MetaCyc_GIYM_56_MONOMER or MetaCyc_GIYM_2719_MONOMER

478. MNXR64021_i, EC 1.1.1.100
   H(+) + a cis-delta11-3-oxo-C30:1-[acp] + NADPH ⇌ a cis-delta11-3-hydroxyC30:1-[acp] + NADP(+)  (intracellular)
   Genes: MetaCyc_GIYM_56_MONOMER or MetaCyc_GIYM_2719_MONOMER

479. MNXR64017_i, EC 1.1.1.100
   H(+) + a cis,cis-delta15,33-3-oxo-C52:2-[acp] + NADPH ⇌ a cis,cis-delta15,33-3-hydroxy C52:2-[acp] + NADP(+)  (intracellular)
   Genes: MetaCyc_GIYM_56_MONOMER or MetaCyc_GIYM_2719_MONOMER

480. MNXR64012_i, EC 1.1.1.100
   H(+) + a cis-delta19-3-oxo-C38:1-[acp] + NADPH ⇌ a cis-delta19-3-hydroxyC38:1-[acp] + NADP(+)  (intracellular)
   Genes: MetaCyc_GIYM_56_MONOMER or MetaCyc_GIYM_2719_MONOMER

481. MNXR64011_i, EC 1.1.1.100
   H(+) + a cis,cis-delta13,31-3-oxo-C50:2-[acp] + NADPH ⇌ a cis,cis-delta13,31-3-hydroxy C50:2-[acp] + NADP(+)  (intracellular)
   Genes: MetaCyc_GIYM_56_MONOMER or MetaCyc_GIYM_2719_MONOMER

482. MNXR23932_i, EC 1.1.1.100
   H(+) + a 3-oxo-stearoyl-[acp] + NADPH ⇌ a (R)-3-hydroxystearoyl-[acp] + NADP(+)  (intracellular)
   Genes: MetaCyc_GIYM_56_MONOMER or MetaCyc_GIYM_2719_MONOMER

483. MNXR23933_i, EC 4.2.1.59
   a trans-octadec-2-enoyl-[acp] + H2O ⇌ a (R)-3-hydroxystearoyl-[acp]  (intracellular)

484. MNXR23892_i, EC 1.1.1.100
   H(+) + a 3-oxo-cis-vaccenoyl-[acp] + NADPH ⇌ a (R)-3-hydroxy-cis-vaccenoyl-[acp] + NADP(+)  (intracellular)
   Genes: MetaCyc_GIYM_56_MONOMER or MetaCyc_GIYM_2719_MONOMER

485. MNXR23893_i, EC 4.2.1.59
   a (R)-3-hydroxy-cis-vaccenoyl-[acp] ⇌ a cis-vaccen-2-enoyl-[acp] + H2O  (intracellular)

486. MNXR23888_i, EC 1.1.1.100
   H(+) + a 3-oxo-petroslinoyl-[acp] + NADPH ⇌ a (R)-3-hydroxypetroselinoyl-[acp] + NADP(+)  (intracellular)
   Genes: MetaCyc_GIYM_56_MONOMER or MetaCyc_GIYM_2719_MONOMER

487. MNXR23889_i, EC 4.2.1.-
   a petrosel-2-enoyl-[acp] + H2O ⇌ a (R)-3-hydroxypetroselinoyl-[acp]  (intracellular)

488. MNXR23882_i, EC 1.1.1.100
   H(+) + NADPH + a 3-oxo-palmitoyl-[acp] ⇌ an (R)-3-hydroxypalmitoyl-[acp] + NADP(+)  (intracellular)
   Genes: MetaCyc_GIYM_56_MONOMER or MetaCyc_GIYM_2719_MONOMER

489. MNXR20008_i, EC 4.2.1.59
   H2O + a trans hexadecenoyl-[acp] ⇌ an (R)-3-hydroxypalmitoyl-[acp]  (intracellular)

490. MNXR23878_i, EC 1.1.1.100
   H(+) + NADPH + a 3-oxo-myristoyl-[acp] ⇌ NADP(+) + an (3R)-3-hydroxymyristoyl-[acp]  (intracellular)
   Genes: MetaCyc_GIYM_56_MONOMER or MetaCyc_GIYM_2719_MONOMER

491. MNXR23879_i, EC 4.2.1.59
   H2O + a trans tetradec-2-enoyl-[acp] ⇌ an (3R)-3-hydroxymyristoyl-[acp]  (intracellular)
   Genes: MetaCyc_GIYM_47_MONOMER

492. MNXR23874_i, EC 1.1.1.100
   H(+) + NADPH + a 3-oxo-dodecanoyl-[acp] ⇌ a (R)-3-hydroxydodecanoyl-[acp] + NADP(+)  (intracellular)
   Genes: MetaCyc_GIYM_56_MONOMER or MetaCyc_GIYM_2719_MONOMER

493. MNXR23875_i, EC 4.2.1.59
   H2O + a trans dodec-2-enoyl-[acp] ⇌ a (R)-3-hydroxydodecanoyl-[acp]  (intracellular)

494. MNXR23871_i, EC 1.1.1.100
   H(+) + NADPH + a 3-oxo-decanoyl-[acp] ⇌ NADP(+) + an (R)-3-hydroxydecanoyl-[acp]  (intracellular)
   Genes: MetaCyc_GIYM_56_MONOMER or MetaCyc_GIYM_2719_MONOMER

495. MNXR20342_i, EC 4.2.1.59
   H2O + a trans-Δ2-decenoyl-[acp] ⇌ an (R)-3-hydroxydecanoyl-[acp]  (intracellular)

496. FABAUNSATDEHYDR-RXN
   an (R)-3-hydroxydecanoyl-[acp] ⇌ a trans-Δ2-decenoyl-[acp] + H2O  (intracellular)
   Genes: MetaCyc_GIYM_55_MONOMER

497. MNXR20037_i, EC 5.3.3.14
   a cis-Δ3-decenoyl-[acp] ⇌ a trans-Δ2-decenoyl-[acp]  (intracellular)
   Genes: MetaCyc_GIYM_2374_MONOMER

498. MNXR23951_i, EC 1.3.1.9
   H(+) + NADH(2-) + a trans-Δ2-decenoyl-[acp] ⇌ a decanoyl-[acp] + NAD(+)  (intracellular)

499. MNXR63795_i, EC 2.3.1.41
   H(+) + a decanoyl-[acp] + malonyl-CoA ⇌ CoA + CO(2) + a 3-oxo-dodecanoyl-[acp]  (intracellular)
   Genes: MetaCyc_GIYM_3212_MONOMER or MetaCyc_GIYM_54_MONOMER or MetaCyc_GIYM_57_MONOMER or MetaCyc_GIYM_1767_MONOMER or MetaCyc_GIYM_2717_MONOMER or MetaCyc_GIYM_2721_MONOMER

500. MNXR37883_i, EC 2.3.1.41
   CO(2) + a 3-oxo-dodecanoyl-[acp] + holo-[acyl-carrier protein] ⇌ a decanoyl-[acp] + a malonyl-[acp]  (intracellular)
   Genes: MetaCyc_GIYM_3212_MONOMER or MetaCyc_GIYM_54_MONOMER or MetaCyc_GIYM_57_MONOMER or MetaCyc_GIYM_1767_MONOMER or MetaCyc_GIYM_2717_MONOMER or MetaCyc_GIYM_2721_MONOMER

501. MNXR64045_i, EC 2.3.1.41
   a cis-delta5-C24:1-[acp] + a malonyl-[acp] ⇌ a cis-delta7-3-oxo-C26:1-[acp] + CO(2) + holo-[acyl-carrier protein]  (intracellular)
   Genes: MetaCyc_GIYM_3212_MONOMER or MetaCyc_GIYM_54_MONOMER or MetaCyc_GIYM_57_MONOMER or MetaCyc_GIYM_1767_MONOMER or MetaCyc_GIYM_2717_MONOMER or MetaCyc_GIYM_2721_MONOMER

502. MNXR64038_i, EC 2.3.1.41
   a cis-docos-3-enoyl-[acp] + a malonyl-[acp] ⇌ a cis-delta5-3-oxo-C24:1-[acp] + CO(2) + holo-[acyl-carrier protein]  (intracellular)
   Genes: MetaCyc_GIYM_3212_MONOMER or MetaCyc_GIYM_54_MONOMER or MetaCyc_GIYM_57_MONOMER or MetaCyc_GIYM_1767_MONOMER or MetaCyc_GIYM_2717_MONOMER or MetaCyc_GIYM_2721_MONOMER

503. MNXR64034_i, EC 2.3.1.41
   a cis-delta11-C30:1-[acp] + a malonyl-[acp] ⇌ a cis-delta13-3-oxo-C32:1-[acp] + CO(2) + holo-[acyl-carrier protein]  (intracellular)
   Genes: MetaCyc_GIYM_3212_MONOMER or MetaCyc_GIYM_54_MONOMER or MetaCyc_GIYM_57_MONOMER or MetaCyc_GIYM_1767_MONOMER or MetaCyc_GIYM_2717_MONOMER or MetaCyc_GIYM_2721_MONOMER

504. MNXR64033_i, EC 2.3.1.41
   a cis-delta7-C26:1-[acp] + a malonyl-[acp] ⇌ a cis-delta9-3-oxo-C28:1-[acp] + CO(2) + holo-[acyl-carrier protein]  (intracellular)
   Genes: MetaCyc_GIYM_3212_MONOMER or MetaCyc_GIYM_54_MONOMER or MetaCyc_GIYM_57_MONOMER or MetaCyc_GIYM_1767_MONOMER or MetaCyc_GIYM_2717_MONOMER or MetaCyc_GIYM_2721_MONOMER

505. MNXR64020_i, EC 2.3.1.41
   a cis-delta11-3-oxo-C30:1-[acp] + CO(2) + holo-[acyl-carrier protein] ⇌ a cis-delta9-C28:1-[acp] + a malonyl-[acp]  (intracellular)
   Genes: MetaCyc_GIYM_3212_MONOMER or MetaCyc_GIYM_54_MONOMER or MetaCyc_GIYM_57_MONOMER or MetaCyc_GIYM_1767_MONOMER or MetaCyc_GIYM_2717_MONOMER or MetaCyc_GIYM_2721_MONOMER

506. MNXR64018_i, EC 2.3.1.41
   a cis-delta19-C38:1-[acp] + a malonyl-[acp] ⇌ a cis-delta21-3-oxo-C40:1-[acp] + CO(2) + holo-[acyl-carrier protein]  (intracellular)
   Genes: MetaCyc_GIYM_3212_MONOMER or MetaCyc_GIYM_54_MONOMER or MetaCyc_GIYM_57_MONOMER or MetaCyc_GIYM_1767_MONOMER or MetaCyc_GIYM_2717_MONOMER or MetaCyc_GIYM_2721_MONOMER

507. MNXR64009_i, EC 2.3.1.41
   a cis-delta17-C36:1-[acp] + a malonyl-[acp] ⇌ a cis-delta19-3-oxo-C38:1-[acp] + CO(2) + holo-[acyl-carrier protein]  (intracellular)
   Genes: MetaCyc_GIYM_3212_MONOMER or MetaCyc_GIYM_54_MONOMER or MetaCyc_GIYM_57_MONOMER or MetaCyc_GIYM_1767_MONOMER or MetaCyc_GIYM_2717_MONOMER or MetaCyc_GIYM_2721_MONOMER

508. MNXR37884_i, EC 2.3.1.41
   CO(2) + a 3-oxo-myristoyl-[acp] + holo-[acyl-carrier protein] ⇌ a dodecanoyl-[acp] + a malonyl-[acp]  (intracellular)
   Genes: MetaCyc_GIYM_3212_MONOMER or MetaCyc_GIYM_54_MONOMER or MetaCyc_GIYM_57_MONOMER or MetaCyc_GIYM_1767_MONOMER or MetaCyc_GIYM_2717_MONOMER or MetaCyc_GIYM_2721_MONOMER

509. MNXR37882_i, EC 2.3.1.41
   CO(2) + a 3-oxo-decanoyl-[acp] + holo-[acyl-carrier protein] ⇌ an octanoyl-[acp] + a malonyl-[acp]  (intracellular)
   Genes: MetaCyc_GIYM_3212_MONOMER or MetaCyc_GIYM_54_MONOMER or MetaCyc_GIYM_57_MONOMER or MetaCyc_GIYM_1767_MONOMER or MetaCyc_GIYM_2717_MONOMER or MetaCyc_GIYM_2721_MONOMER

510. MNXR63794_i, EC 2.3.1.41
   H(+) + an octanoyl-[acp] + malonyl-CoA ⇌ CoA + CO(2) + a 3-oxo-decanoyl-[acp]  (intracellular)
   Genes: MetaCyc_GIYM_3212_MONOMER or MetaCyc_GIYM_54_MONOMER or MetaCyc_GIYM_57_MONOMER or MetaCyc_GIYM_1767_MONOMER or MetaCyc_GIYM_2717_MONOMER or MetaCyc_GIYM_2721_MONOMER

511. (Z)-2-methylureidoacrylate peracid amidohydrolase, EC 3.5.1.10, 3.5.1.110
   H(+) + H2O + (Z)-2-methyl-ureidoperacrylic acid ⇌ CO(2) + NH4(+) + (Z)-2-hydroxy-3-aminoperacrylic acid  (intracellular)
   Genes: MetaCyc_GIYM_133_MONOMER

512. (Z)-2-methylureidoacrylate-peracid amidohydrolase, EC 3.5.1.-, 3.5.1.110
   H2O + (Z)-2-methyl-ureidoperacrylic acid ⇌ H(+) + (Z)-2-hydroxy-3-aminoperacrylic acid + carbamate  (intracellular)
   Genes: MetaCyc_GIYM_133_MONOMER

513. MNXR61998_i, EC 1.2.4.4
   H(+) + 4-methyl-2-oxopentanoate + an [apo BCAA dehydrogenase E2 protein] N6-lipoyl-L-lysine ⇌ a [apo BCAA dehydrogenase E2 protein] N6-S-[3-methylbutanoyl]dihydrolipoyl-L-lysine + CO(2)  (intracellular)
   Genes: MetaCyc_GIYM_3326_MONOMER

514. MNXR61993_i, EC 2.3.1.168
   a [apo BCAA dehydrogenase E2 protein] N6-S-[3-methylbutanoyl]dihydrolipoyl-L-lysine + CoA ⇌ an [apo BCAA dehydrogenase E2 protein] N6-dihydrolipoyl-L-lysine + isovaleryl-CoA  (intracellular)
   Genes: MetaCyc_GIYM_3327_MONOMER

515. MNXR19382_i, EC 2.3.1.168
   isobutyryl-CoA + an [apo BCAA dehydrogenase E2 protein] N6-dihydrolipoyl-L-lysine ⇌ an [apo BCAA dehydrogenase E2 protein] N6-S-[2-methylpropanoyl]dihydrolipoyl-L-lysine + CoA  (intracellular)
   Genes: MetaCyc_GIYM_3327_MONOMER

516. MNXR61463_i, EC 1.2.4.4
   H(+) + 3-methyl-2-oxobutanoate + an [apo BCAA dehydrogenase E2 protein] N6-lipoyl-L-lysine ⇌ an [apo BCAA dehydrogenase E2 protein] N6-S-[2-methylpropanoyl]dihydrolipoyl-L-lysine + CO(2)  (intracellular)
   Genes: MetaCyc_GIYM_3326_MONOMER

517. MNXR20389_i, EC 1.4.4.2
   glycine + a [glycine-cleavage complex H protein] N6-lipoyl-L-lysine ⇌ a [glycine-cleavage complex H protein] N6-aminomethyldihydrolipoyl-L-lysine + CO(2)  (intracellular)
   Genes: MetaCyc_GIYM_3069_MONOMER

518. MNXR63796_i, EC 2.3.1.41
   H(+) + a dodecanoyl-[acp] + malonyl-CoA ⇌ CoA + CO(2) + a 3-oxo-myristoyl-[acp]  (intracellular)
   Genes: MetaCyc_GIYM_3212_MONOMER or MetaCyc_GIYM_54_MONOMER or MetaCyc_GIYM_57_MONOMER or MetaCyc_GIYM_1767_MONOMER or MetaCyc_GIYM_2717_MONOMER or MetaCyc_GIYM_2721_MONOMER

519. MNXR63793_i, EC 2.3.1.41
   H(+) + a hexanoyl-[acp] + malonyl-CoA ⇌ CoA + CO(2) + a 3-oxo-octanoyl-[acp]  (intracellular)
   Genes: MetaCyc_GIYM_3212_MONOMER or MetaCyc_GIYM_54_MONOMER or MetaCyc_GIYM_57_MONOMER or MetaCyc_GIYM_1767_MONOMER or MetaCyc_GIYM_2717_MONOMER or MetaCyc_GIYM_2721_MONOMER

520. MNXR37881_i, EC 2.3.1.41
   CO(2) + a 3-oxo-octanoyl-[acp] + holo-[acyl-carrier protein] ⇌ a malonyl-[acp] + a hexanoyl-[acp]  (intracellular)
   Genes: MetaCyc_GIYM_3212_MONOMER or MetaCyc_GIYM_54_MONOMER or MetaCyc_GIYM_57_MONOMER or MetaCyc_GIYM_1767_MONOMER or MetaCyc_GIYM_2717_MONOMER or MetaCyc_GIYM_2721_MONOMER

521. MNXR37880_i, EC 2.3.1.41
   CO(2) + a 3-oxo-hexanoyl-[acp] + holo-[acyl-carrier protein] ⇌ a butyryl-[acp] + a malonyl-[acp]  (intracellular)
   Genes: MetaCyc_GIYM_3212_MONOMER or MetaCyc_GIYM_54_MONOMER or MetaCyc_GIYM_57_MONOMER or MetaCyc_GIYM_1767_MONOMER or MetaCyc_GIYM_2717_MONOMER or MetaCyc_GIYM_2721_MONOMER

522. MNXR63792_i, EC 2.3.1.41
   H(+) + a butyryl-[acp] + malonyl-CoA ⇌ CoA + CO(2) + a 3-oxo-hexanoyl-[acp]  (intracellular)
   Genes: MetaCyc_GIYM_3212_MONOMER or MetaCyc_GIYM_54_MONOMER or MetaCyc_GIYM_57_MONOMER or MetaCyc_GIYM_1767_MONOMER or MetaCyc_GIYM_2717_MONOMER or MetaCyc_GIYM_2721_MONOMER

523. MNXR23864_i, EC 1.1.1.100
   H(+) + NADPH + a 3-oxo-hexanoyl-[acp] ⇌ an (R)-3-hydroxyhexanoyl-[acp] + NADP(+)  (intracellular)
   Genes: MetaCyc_GIYM_56_MONOMER or MetaCyc_GIYM_2719_MONOMER

524. MNXR23865_i, EC 4.2.1.59
   H2O + a trans hex-2-enoyl-[acp] ⇌ an (R)-3-hydroxyhexanoyl-[acp]  (intracellular)

525. MNXR23868_i, EC 1.1.1.100
   H(+) + NADPH + a 3-oxo-octanoyl-[acp] ⇌ a (R)-3-hydroxyoctanoyl-[acp] + NADP(+)  (intracellular)
   Genes: MetaCyc_GIYM_56_MONOMER or MetaCyc_GIYM_2719_MONOMER

526. MNXR20007_i, EC 4.2.1.59
   H2O + a trans oct-2-enoyl-[acp] ⇌ a (R)-3-hydroxyoctanoyl-[acp]  (intracellular)

527. MNXR23861_i, EC 1.1.1.100
   H(+) + NADPH + an acetoacetyl-[acp] ⇌ NADP(+) + a (R)-3-hydroxybutanoyl-[acp]  (intracellular)
   Genes: MetaCyc_GIYM_56_MONOMER or MetaCyc_GIYM_2719_MONOMER

528. MNXR20006_i, EC 4.2.1.59
   H2O + a crotonyl-[acp] ⇌ a (R)-3-hydroxybutanoyl-[acp]  (intracellular)

529. MNXR62742_i, EC 1.1.1.100
   H(+) + NADPH + a 3-oxo-docosapentaenoyl [acp] ⇌ NADP(+) + 3R-hydroxy-docosapentaenoyl [acp]  (intracellular)
   Genes: MetaCyc_GIYM_56_MONOMER or MetaCyc_GIYM_2719_MONOMER

530. MNXR62743_i, EC 4.2.1.-
   H2O + docosapentaenoyl-2-enoyl [acp] ⇌ 3R-hydroxy-docosapentaenoyl [acp]  (intracellular)

531. MNXR62733_i, EC 1.1.1.100
   H(+) + NADPH + 3-oxo-eicosatrienoyl-CoA ⇌ NADP(+) + 3-hydroxy-eicosatrienoyl-CoA  (intracellular)
   Genes: MetaCyc_GIYM_56_MONOMER or MetaCyc_GIYM_2719_MONOMER

532. MNXR62739_i, EC 4.2.1.-
   H2O + eicosatrienoyl-2-enoyl CoA ⇌ 3-hydroxy-eicosatrienoyl-CoA  (intracellular)

533. MNXR62721_i, EC 1.1.1.-
   H(+) + NADPH + (8Z,11Z,14Z)-3-oxoicosa-8,11,14-trienoyl-CoA ⇌ NADP(+) + 3-hydroxy-dihomo γ-linolenoyl-CoA  (intracellular)
   Genes: MetaCyc_GIYM_56_MONOMER or MetaCyc_GIYM_2719_MONOMER

534. MNXR62722_i, EC 4.2.1.-
   H2O + dihomo γ-linolenoyl-2-enoyl-CoA ⇌ 3-hydroxy-dihomo γ-linolenoyl-CoA  (intracellular)

535. MNXR21510_i, EC 1.1.1.100
   H(+) + a 3-oxo-pimelyl-[acp] methyl ester + NADPH ⇌ a 3R-hydroxypimelyl-[acp] methyl ester + NADP(+)  (intracellular)
   Genes: MetaCyc_GIYM_56_MONOMER or MetaCyc_GIYM_2719_MONOMER

536. MNXR21511_i, EC 4.2.1.59
   a 3R-hydroxypimelyl-[acp] methyl ester ⇌ an enoylpimelyl-[acp] methyl ester + H2O  (intracellular)
   Genes: MetaCyc_GIYM_1655_MONOMER

537. MNXR21506_i, EC 1.1.1.100
   H(+) + a 3-oxo-glutaryl-[acp] methyl ester + NADPH ⇌ a 3R-hydroxyglutaryl-[acp] methyl ester + NADP(+)  (intracellular)
   Genes: MetaCyc_GIYM_56_MONOMER or MetaCyc_GIYM_2719_MONOMER

538. MNXR21507_i, EC 4.2.1.59
   a 3R-hydroxyglutaryl-[acp] methyl ester ⇌ an enoylglutaryl-[acp] methyl ester + H2O  (intracellular)
   Genes: MetaCyc_GIYM_1655_MONOMER

539. MNXR20969_i, EC 1.1.1.100
   H(+) + a 3-oxo-cis-Δ9-hexadecenoyl-[acp] + NADPH ⇌ a 3R-hydroxy cis Δ9-hexadecenoyl-[acp] + NADP(+)  (intracellular)
   Genes: MetaCyc_GIYM_56_MONOMER or MetaCyc_GIYM_2719_MONOMER

540. MNXR20970_i, EC 4.2.1.59
   a 3R-hydroxy cis Δ9-hexadecenoyl-[acp] ⇌ a trans-Δ3-cis-Δ9-hexadecenoyl-[acp] + H2O  (intracellular)
   Genes: MetaCyc_GIYM_1655_MONOMER

541. MNXR20965_i, EC 1.1.1.100
   H(+) + a 3-oxo-cis-Δ7-tetradecenoyl-[acp] + NADPH ⇌ a 3R-hydroxy cis Δ7-tetradecenoyl-[acp] + NADP(+)  (intracellular)
   Genes: MetaCyc_GIYM_56_MONOMER or MetaCyc_GIYM_2719_MONOMER

542. MNXR20966_i, EC 4.2.1.59
   a 3R-hydroxy cis Δ7-tetradecenoyl-[acp] ⇌ a trans-Δ3-cis-Δ7-tetradecenoyl-[acp] + H2O  (intracellular)
   Genes: MetaCyc_GIYM_1655_MONOMER

543. MNXR19616_i, EC 1.1.1.100
   H(+) + NADPH + a 3-oxoacyl-[acp] ⇌ NADP(+) + a (3R)-3-hydroxyacyl-[acyl-carrier protein]  (intracellular)
   Genes: MetaCyc_GIYM_56_MONOMER or MetaCyc_GIYM_2719_MONOMER

544. MNXR19611_i, EC 4.2.1.59
   H2O + a trans-2-enoyl-[acyl-carrier protein] ⇌ a (3R)-3-hydroxyacyl-[acyl-carrier protein]  (intracellular)
   Genes: MetaCyc_GIYM_1655_MONOMER

545. MNXR20356_i, EC 1.18.1.2
   H(+) + an oxidized flavodoxin + NADPH ⇌ a reduced flavodoxin + NADP(+)  (intracellular)
   Genes: MetaCyc_GIYM_3771_MONOMER

546. Ferredoxin:NADP+ oxidoreductase, EC 1.18.1.2
   H(+) + 2 reduced ferredoxin + NADP(+) ⇌ 2 oxidized ferredoxin + NADPH  (intracellular)
   Genes: MetaCyc_GIYM_3771_MONOMER

547. MNXR61480_i, EC 1.2.7.3
   CO(2) + 2 reduced ferredoxin + succinyl-CoA ⇌ CoA + 2 oxidized ferredoxin + 2-oxoglutarate  (intracellular)

548. plastocyanin:ferredoxin oxidoreductase (light-dependent), EC 1.97.1.12
   reduced ferredoxin + an oxidized plastocyanin ⇌ oxidized ferredoxin + hnu + a reduced plastocyanin  (intracellular)

549. MNXR26753_i, EC 1.10.3.9
   2 plastoquinol-9 + dioxygen ⇌ 2 plastoquinone-9 + 2 H2O + 4 hnu  (intracellular)

550. Plastoquinol:oxidized-plastocyanin oxidoreductase, EC 1.10.9.1, 1.10.99.1
   2 H(+) + plastoquinol-9 + 2 an oxidized plastocyanin ⇌ 4 H(+) + plastoquinone-9 + 2 a reduced plastocyanin  (intracellular)

551. MNXR24132_i, EC 1.3.1.10
   H(+) + a trans-Δ3-cis-Δ5-dodecenoyl-[acp] + NADPH ⇌ a cis-Δ5-dodecenoyl-[acp] + NADP(+)  (intracellular)
   Genes: MetaCyc_GIYM_2719_MONOMER

552. MNXR37315_i, EC 2.3.1.41
   a 3-oxo-cis-Δ7-tetradecenoyl-[acp] + CO(2) + holo-[acyl-carrier protein] ⇌ a cis-Δ5-dodecenoyl-[acp] + a malonyl-[acp]  (intracellular)
   Genes: MetaCyc_GIYM_3212_MONOMER or MetaCyc_GIYM_54_MONOMER or MetaCyc_GIYM_57_MONOMER or MetaCyc_GIYM_1767_MONOMER or MetaCyc_GIYM_2717_MONOMER or MetaCyc_GIYM_2721_MONOMER

553. MNXR36837_i, EC 2.3.1.41
   CO(2) + a 3-oxoacyl-[acp] + holo-[acyl-carrier protein] ⇌ a 2,3,4-saturated fatty acyl-[acp] + a malonyl-[acp]  (intracellular)
   Genes: MetaCyc_GIYM_41_MONOMER or MetaCyc_GIYM_1634_MONOMER or MetaCyc_GIYM_3212_MONOMER or MetaCyc_GIYM_54_MONOMER or MetaCyc_GIYM_57_MONOMER or MetaCyc_GIYM_1767_MONOMER or MetaCyc_GIYM_2717_MONOMER or MetaCyc_GIYM_2721_MONOMER

554. MNXR20330_i, EC 1.3.1.9
   H(+) + NADH(2-) + a trans-2-enoyl-[acyl-carrier protein] ⇌ a 2,3,4-saturated fatty acyl-[acp] + NAD(+)  (intracellular)
   Genes: MetaCyc_GIYM_2719_MONOMER

555. MNXR20331_i, EC 1.3.1.10
   H(+) + a trans-2-enoyl-[acyl-carrier protein] + NADPH ⇌ NADP(+) + a 2,3,4-saturated fatty acyl-[acp]  (intracellular)
   Genes: MetaCyc_GIYM_2719_MONOMER

556. MNXR22918_i, EC 1.8.1.4
   H(+) + NADH(2-) + an [apo BCAA dehydrogenase E2 protein] N6-lipoyl-L-lysine ⇌ an [apo BCAA dehydrogenase E2 protein] N6-dihydrolipoyl-L-lysine + NAD(+)  (intracellular)
   Genes: MetaCyc_GIYM_1439_MONOMER or MetaCyc_GIYM_1898_MONOMER

557. MNXR22917_i, EC 1.8.1.4
   H(+) + NADH(2-) + a [2-oxoglutarate dehydrogenase E2 protein] N6-lipoyl-L-lysine ⇌ a [2-oxoglutarate dehydrogenase E2 protein] N6-dihydrolipoyl-L-lysine + NAD(+)  (intracellular)
   Genes: MetaCyc_GIYM_1439_MONOMER or MetaCyc_GIYM_1898_MONOMER

558. MNXR61473_i, EC 1.8.1.4
   H(+) + NADH(2-) + a [lipoyl-carrier protein] N6-lipoyl-L-lysine ⇌ a [lipoyl-carrier protein] N6-dihydrolipoyl-L-lysine + NAD(+)  (intracellular)
   Genes: MetaCyc_GIYM_1439_MONOMER or MetaCyc_GIYM_1898_MONOMER

559. MNXR23954_i, EC 1.3.1.9
   H(+) + NADH(2-) + a trans hexadecenoyl-[acp] ⇌ a palmitoyl-[acp] + NAD(+)  (intracellular)

560. MNXR63788_i, EC 2.3.1.41
   H(+) + a palmitoyl-[acp] + malonyl-CoA ⇌ a 3-oxo-stearoyl-[acp] + CoA + CO(2)  (intracellular)
   Genes: MetaCyc_GIYM_3212_MONOMER or MetaCyc_GIYM_54_MONOMER or MetaCyc_GIYM_57_MONOMER or MetaCyc_GIYM_1767_MONOMER or MetaCyc_GIYM_2717_MONOMER or MetaCyc_GIYM_2721_MONOMER

561. MNXR47463_i, EC 2.3.1.41
   CO(2) + an acetoacetyl-[acp] + holo-[acyl-carrier protein] ⇌ acetyl-[acyl-carrier protein] + a malonyl-[acp]  (intracellular)
   Genes: MetaCyc_GIYM_41_MONOMER or MetaCyc_GIYM_1634_MONOMER or MetaCyc_GIYM_3212_MONOMER or MetaCyc_GIYM_54_MONOMER or MetaCyc_GIYM_57_MONOMER or MetaCyc_GIYM_1767_MONOMER or MetaCyc_GIYM_2717_MONOMER or MetaCyc_GIYM_2721_MONOMER

562. MNXR62017_i, EC 2.3.1.39
   H(+) + holo-[acyl-carrier protein] + malonyl-CoA ⇌ CoA + a malonyl-[acp]  (intracellular)
   Genes: MetaCyc_GIYM_2720_MONOMER

563. MNXR62741_i
   CO(2) + holo-[acyl-carrier protein] + a 3-oxo-docosapentaenoyl [acp] ⇌ a malonyl-[acp] + an eicosapentaenoyl-[acp]  (intracellular)

564. RXN-12993
   a linolenoyl [acp] + a malonyl-[acp] ⇌ 3-oxo-eicosatrienoyl [acp]: + holo-[acyl-carrier protein] + CO(2)  (intracellular)

565. MNXR62757_i, EC 2.3.1.181
   holo-[acyl-carrier protein] + a [glycine-cleavage complex H protein] N6-octanoyl-L-lysine ⇌ an octanoyl-[acp] + glycine cleavage system lipoyl carrier  (intracellular)
   Genes: MetaCyc_GIYM_264_MONOMER

566. MNXR23950_i, EC 1.3.1.9
   H(+) + NADH(2-) + a trans oct-2-enoyl-[acp] ⇌ an octanoyl-[acp] + NAD(+)  (intracellular)

567. MNXR23952_i, EC 1.3.1.9
   H(+) + NADH(2-) + a trans dodec-2-enoyl-[acp] ⇌ a dodecanoyl-[acp] + NAD(+)  (intracellular)

568. MNXR23949_i, EC 1.3.1.9
   H(+) + NADH(2-) + a trans hex-2-enoyl-[acp] ⇌ a hexanoyl-[acp] + NAD(+)  (intracellular)

569. MNXR23948_i, EC 1.3.1.9
   H(+) + NADH(2-) + a crotonyl-[acp] ⇌ a butyryl-[acp] + NAD(+)  (intracellular)

570. MNXR37887_i, EC 3.1.2.14
   H2O + a palmitoyl-[acp] ⇌ H(+) + palmitate + holo-[acyl-carrier protein]  (intracellular)
   Genes: MetaCyc_GIYM_1767_MONOMER

571. MNXR38007_i, EC 2.3.1.51
   1-palmitoyl-sn-glycerol 3-phosphate + a palmitoyl-[acp] ⇌ dipalmitoyl phosphatidate + holo-[acyl-carrier protein]  (intracellular)
   Genes: MetaCyc_GIYM_631_MONOMER or MetaCyc_GIYM_949_MONOMER or MetaCyc_GIYM_2440_MONOMER

572. MNXR37222_i, EC 2.5.1.61
   4 H(+) + H2O + 4 porphobilinogen(1-) ⇌ 4 H(+) + 4 NH4(+) + hydroxymethylbilane  (intracellular)
   Genes: MetaCyc_GIYM_1018_MONOMER

573. MNXR32575_i, EC 4.2.1.75
   H2O + uroporphyrinogen III(8-) ⇌ hydroxymethylbilane  (intracellular)
   Genes: MetaCyc_GIYM_1017_MONOMER

574. MNXR24220_i, EC 1.7.2.2
   7 H(+) + nitrite + 6 a reduced cytochrome c552 ⇌ 6 an oxidized cytochrome c552 + NH4(+) + 2 H2O  (intracellular)
   Genes: MetaCyc_GIYM_2738_MONOMER or MetaCyc_GIYM_2740_MONOMER or MetaCyc_GIYM_2741_MONOMER

575. MNXR61902_i, EC 3.5.1.44
   H2O + a [protein]-L-glutamine ⇌ NH4(+) + peptidyl-glutamate  (intracellular)
   Genes: MetaCyc_GIYM_3962_MONOMER

576. MNXR62026_i, EC 2.1.2.9
   (6S)-5,6,7,8-tetrahydrofolate + N-formylmethionyl-tRNA(fMet) ⇌ 10-formyltetrahydrofolate(2-) + L-methionyl-tRNA(fMet)  (intracellular)
   Genes: MetaCyc_GIYM_960_MONOMER

577. 2-Acetolactate pyruvate-lyase (carboxylating), EC 2.2.1.6
   pyruvate + 2-Hydroxyethyl-ThPP ⇌ H(+) + 2-acetyllactate + Thiamine diphosphate  (intracellular)
   Genes: VV1_0647 or VV1_0648 or VV1_1031 or VV1_1032

578. MNXR62024_i, EC 1.3.8.-
   H(+) + isobutyryl-CoA + FAD ⇌ H(+) + FADH2 + methylacrylyl-CoA  (intracellular)
   Genes: MetaCyc_GIYM_3346_MONOMER

579. MNXR62029_i, EC 4.2.1.17
   H2O + methylacrylyl-CoA ⇌ 3-hydroxy-2-methylpropanoyl-CoA(4-)  (intracellular)
   Genes: MetaCyc_GIYM_3344_MONOMER or MetaCyc_GIYM_898_MONOMER or MetaCyc_GIYM_1757_MONOMER